# Metabolic pathways - Bradyrhizobium genosp. A (part 1 of 5)
KEGG pathway bgea01100
Organism: Bradyrhizobium genosp. A (Prokaryotes > Bacteria > Alphaproteobacteria > Bradyrhizobium)
Genes are placed on KEGG's reference pathway by orthology. The organism may not use every step.
Only part of this genome's gene assignments is listed here.
Class: Pathway map

[Fatty acid biosynthesis, elongation (module M00083, complete in this genome)]
1. Acetyl-[acyl-carrier protein] + Malonyl-[acyl-carrier protein] <=> Acetoacetyl-[acp]. Reaction R04355.
2. Acetoacetyl-[acp] <=> (3R)-3-Hydroxybutanoyl-[acyl-carrier protein]. (3R)-3-Hydroxybutanoyl-[acyl-carrier protein] + NADP+ <=> Acetoacetyl-[acp] + NADPH + H+ (R04533, EC 1.1.1.100). Catalysed by 3-oxoacyl-[acyl-carrier protein] reductase: ACP2YP_02470, fabG (ACP2YP_17920).
3. (3R)-3-Hydroxybutanoyl-[acyl-carrier protein] <=> But-2-enoyl-[acyl-carrier protein]. (3R)-3-Hydroxybutanoyl-[acyl-carrier protein] <=> But-2-enoyl-[acyl-carrier protein] + H2O (R04428, EC 4.2.1.59). Catalysed by 3-hydroxyacyl-[acyl-carrier protein] dehydratase / trans-2-decenoyl-[acyl-carrier protein] isomerase: fabA (ACP2YP_00265), fabA (ACP2YP_19080), fabA (ACP2YP_19085).
4. But-2-enoyl-[acyl-carrier protein] <=> Butyryl-[acp]. Butyryl-[acp] + NAD+ <=> But-2-enoyl-[acyl-carrier protein] + NADH + H+ (R04429, EC 1.3.1.9). Catalysed by enoyl-[acyl-carrier protein] reductase I: fabI (ACP2YP_00255), fabI (ACP2YP_10795), fabI (ACP2YP_23705). Alternatively: Butyryl-[acp] + NADP+ <=> But-2-enoyl-[acyl-carrier protein] + NADPH + H+ (R04430, EC 1.3.1.10). Catalysed by enoyl-[acyl-carrier protein] reductase I: fabI.
5. Butyryl-[acp] + Malonyl-[acyl-carrier protein] <=> 3-Oxohexanoyl-[acp]. Reaction R04952.
6. 3-Oxohexanoyl-[acp] <=> (3R)-3-Hydroxyhexanoyl-[acyl-carrier protein]. (3R)-3-Hydroxyhexanoyl-[acyl-carrier protein] + NADP+ <=> 3-Oxohexanoyl-[acp] + NADPH + H+ (R04953, EC 1.1.1.100). Catalysed by 3-oxoacyl-[acyl-carrier protein] reductase: ACP2YP_02470, fabG.
7. (3R)-3-Hydroxyhexanoyl-[acyl-carrier protein] <=> trans-Hex-2-enoyl-[acp]. (3R)-3-Hydroxyhexanoyl-[acyl-carrier protein] <=> trans-Hex-2-enoyl-[acp] + H2O (R04954, EC 4.2.1.59). Catalysed by 3-hydroxyacyl-[acyl-carrier protein] dehydratase / trans-2-decenoyl-[acyl-carrier protein] isomerase: fabA.
8. trans-Hex-2-enoyl-[acp] <=> Hexanoyl-[acp]. Hexanoyl-[acp] + NAD+ <=> trans-Hex-2-enoyl-[acp] + NADH + H+ (R04955, EC 1.3.1.9). Catalysed by enoyl-[acyl-carrier protein] reductase I: fabI. Alternatively: Hexanoyl-[acp] + NADP+ <=> trans-Hex-2-enoyl-[acp] + NADPH + H+ (R04956, EC 1.3.1.10). Catalysed by enoyl-[acyl-carrier protein] reductase I: fabI.
9. Hexanoyl-[acp] + Malonyl-[acyl-carrier protein] <=> 3-Oxooctanoyl-[acp]. Reaction R04957.
10. 3-Oxooctanoyl-[acp] <=> (3R)-3-Hydroxyoctanoyl-[acyl-carrier protein]. (3R)-3-Hydroxyoctanoyl-[acyl-carrier protein] + NADP+ <=> 3-Oxooctanoyl-[acp] + NADPH + H+ (R04536, EC 1.1.1.100). Catalysed by 3-oxoacyl-[acyl-carrier protein] reductase: ACP2YP_02470, fabG.
11. (3R)-3-Hydroxyoctanoyl-[acyl-carrier protein] <=> trans-Oct-2-enoyl-[acp]. (3R)-3-Hydroxyoctanoyl-[acyl-carrier protein] <=> trans-Oct-2-enoyl-[acp] + H2O (R04537, EC 4.2.1.59). Catalysed by 3-hydroxyacyl-[acyl-carrier protein] dehydratase / trans-2-decenoyl-[acyl-carrier protein] isomerase: fabA.
12. trans-Oct-2-enoyl-[acp] <=> Octanoyl-[acp]. Octanoyl-[acp] + NAD+ <=> trans-Oct-2-enoyl-[acp] + NADH + H+ (R04958, EC 1.3.1.9). Catalysed by enoyl-[acyl-carrier protein] reductase I: fabI. Alternatively: Octanoyl-[acp] + NADP+ <=> trans-Oct-2-enoyl-[acp] + NADPH + H+ (R04959, EC 1.3.1.10). Catalysed by enoyl-[acyl-carrier protein] reductase I: fabI.
13. Octanoyl-[acp] + Malonyl-[acyl-carrier protein] <=> 3-Oxodecanoyl-[acp]. Reaction R04960.
14. 3-Oxodecanoyl-[acp] <=> (3R)-3-Hydroxydecanoyl-[acyl-carrier protein]. (3R)-3-Hydroxydecanoyl-[acyl-carrier protein] + NADP+ <=> 3-Oxodecanoyl-[acp] + NADPH (R04534, EC 1.1.1.100). Catalysed by 3-oxoacyl-[acyl-carrier protein] reductase: ACP2YP_02470, fabG.
15. (3R)-3-Hydroxydecanoyl-[acyl-carrier protein] <=> trans-Dec-2-enoyl-[acp]. (3R)-3-Hydroxydecanoyl-[acyl-carrier protein] <=> trans-Dec-2-enoyl-[acp] + H2O (R04535, EC 4.2.1.59). Catalysed by 3-hydroxyacyl-[acyl-carrier protein] dehydratase / trans-2-decenoyl-[acyl-carrier protein] isomerase: fabA.
16. trans-Dec-2-enoyl-[acp] <=> Decanoyl-[acp]. Decanoyl-[acp] + NAD+ <=> trans-Dec-2-enoyl-[acp] + NADH + H+ (R04961, EC 1.3.1.9). Catalysed by enoyl-[acyl-carrier protein] reductase I: fabI. Alternatively: Decanoyl-[acp] + NADP+ <=> trans-Dec-2-enoyl-[acp] + NADPH + H+ (R04962, EC 1.3.1.10). Catalysed by enoyl-[acyl-carrier protein] reductase I: fabI.
17. Decanoyl-[acp] + Malonyl-[acyl-carrier protein] <=> 3-Oxododecanoyl-[acp]. Reaction R04963.
18. 3-Oxododecanoyl-[acp] <=> (3R)-3-Hydroxydodecanoyl-[acyl-carrier protein]. (3R)-3-Hydroxydodecanoyl-[acyl-carrier protein] + NADP+ <=> 3-Oxododecanoyl-[acp] + NADPH + H+ (R04964, EC 1.1.1.100). Catalysed by 3-oxoacyl-[acyl-carrier protein] reductase: ACP2YP_02470, fabG.
19. (3R)-3-Hydroxydodecanoyl-[acyl-carrier protein] <=> trans-Dodec-2-enoyl-[acp]. (3R)-3-Hydroxydodecanoyl-[acyl-carrier protein] <=> trans-Dodec-2-enoyl-[acp] + H2O (R04965, EC 4.2.1.59). Catalysed by 3-hydroxyacyl-[acyl-carrier protein] dehydratase / trans-2-decenoyl-[acyl-carrier protein] isomerase: fabA.
20. trans-Dodec-2-enoyl-[acp] <=> Dodecanoyl-[acyl-carrier protein]. Dodecanoyl-[acyl-carrier protein] + NAD+ <=> trans-Dodec-2-enoyl-[acp] + NADH + H+ (R04724, EC 1.3.1.9). Catalysed by enoyl-[acyl-carrier protein] reductase I: fabI. Alternatively: Dodecanoyl-[acyl-carrier protein] + NADP+ <=> trans-Dodec-2-enoyl-[acp] + NADPH + H+ (R04725, EC 1.3.1.10). Catalysed by enoyl-[acyl-carrier protein] reductase I: fabI.
21. Dodecanoyl-[acyl-carrier protein] + Malonyl-[acyl-carrier protein] <=> 3-Oxotetradecanoyl-[acp]. Reaction R04726.
22. 3-Oxotetradecanoyl-[acp] <=> (3R)-3-Hydroxytetradecanoyl-[acyl-carrier protein]. (3R)-3-Hydroxytetradecanoyl-[acyl-carrier protein] + NADP+ <=> 3-Oxotetradecanoyl-[acp] + NADPH + H+ (R04566, EC 1.1.1.100). Catalysed by 3-oxoacyl-[acyl-carrier protein] reductase: ACP2YP_02470, fabG.
23. (3R)-3-Hydroxytetradecanoyl-[acyl-carrier protein] <=> trans-Tetradec-2-enoyl-[acp]. (3R)-3-Hydroxytetradecanoyl-[acyl-carrier protein] <=> trans-Tetradec-2-enoyl-[acp] + H2O (R04568, EC 4.2.1.59). Catalysed by 3-hydroxyacyl-[acyl-carrier protein] dehydratase / trans-2-decenoyl-[acyl-carrier protein] isomerase: fabA.
24. trans-Tetradec-2-enoyl-[acp] <=> Tetradecanoyl-[acp]. Tetradecanoyl-[acp] + NAD+ <=> trans-Tetradec-2-enoyl-[acp] + NADH + H+ (R04966, EC 1.3.1.9). Catalysed by enoyl-[acyl-carrier protein] reductase I: fabI. Alternatively: Tetradecanoyl-[acp] + NADP+ <=> trans-Tetradec-2-enoyl-[acp] + NADPH + H+ (R04967, EC 1.3.1.10). Catalysed by enoyl-[acyl-carrier protein] reductase I: fabI.
25. Tetradecanoyl-[acp] + Malonyl-[acyl-carrier protein] <=> 3-Oxohexadecanoyl-[acp]. Reaction R04968.
26. 3-Oxohexadecanoyl-[acp] <=> (3R)-3-Hydroxypalmitoyl-[acyl-carrier protein]. (3R)-3-Hydroxypalmitoyl-[acyl-carrier protein] + NADP+ <=> 3-Oxohexadecanoyl-[acp] + NADPH + H+ (R04543, EC 1.1.1.100). Catalysed by 3-oxoacyl-[acyl-carrier protein] reductase: ACP2YP_02470, fabG.
27. (3R)-3-Hydroxypalmitoyl-[acyl-carrier protein] <=> trans-Hexadec-2-enoyl-[acp]. (3R)-3-Hydroxypalmitoyl-[acyl-carrier protein] <=> trans-Hexadec-2-enoyl-[acp] + H2O (R04544, EC 4.2.1.59). Catalysed by 3-hydroxyacyl-[acyl-carrier protein] dehydratase / trans-2-decenoyl-[acyl-carrier protein] isomerase: fabA.
28. trans-Hexadec-2-enoyl-[acp] <=> Hexadecanoyl-[acp]. Hexadecanoyl-[acp] + NAD+ <=> trans-Hexadec-2-enoyl-[acp] + NADH + H+ (R04969, EC 1.3.1.9). Catalysed by enoyl-[acyl-carrier protein] reductase I: fabI. Alternatively: Hexadecanoyl-[acp] + NADP+ <=> trans-Hexadec-2-enoyl-[acp] + NADPH + H+ (R04970, EC 1.3.1.10). Catalysed by enoyl-[acyl-carrier protein] reductase I: fabI.

[beta-Oxidation (module M00087, complete in this genome)]
1. Palmitoyl-CoA <=> trans-Hexadec-2-enoyl-CoA. Palmitoyl-CoA + FAD <=> trans-Hexadec-2-enoyl-CoA + FADH2 (R01279, EC 1.3.8.7). Catalysed by acyl-CoA dehydrogenase: ACP2YP_08380, ACP2YP_13170.
2. trans-Hexadec-2-enoyl-CoA <=> (S)-3-Hydroxyhexadecanoyl-CoA. (S)-3-Hydroxyhexadecanoyl-CoA <=> trans-Hexadec-2-enoyl-CoA + H2O (R04738, EC 4.2.1.17). Catalysed by enoyl-CoA hydratase: ACP2YP_13550.
3. (S)-3-Hydroxyhexadecanoyl-CoA <=> 3-Oxopalmitoyl-CoA. (S)-3-Hydroxyhexadecanoyl-CoA + NAD+ <=> 3-Oxopalmitoyl-CoA + NADH + H+ (R04737, EC 1.1.1.35). Catalysed by 3-hydroxyacyl-CoA dehydrogenase: ACP2YP_36160.
4. 3-Oxopalmitoyl-CoA <=> Tetradecanoyl-CoA + Acetyl-CoA. Tetradecanoyl-CoA + Acetyl-CoA <=> CoA + 3-Oxopalmitoyl-CoA (R03991, EC 2.3.1.16). Catalysed by acetyl-CoA acyltransferase: ACP2YP_05395.
5. Tetradecanoyl-CoA <=> trans-Tetradec-2-enoyl-CoA. Tetradecanoyl-CoA + FAD <=> trans-Tetradec-2-enoyl-CoA + FADH2 (R03990, EC 1.3.8.7). Catalysed by acyl-CoA dehydrogenase: ACP2YP_08380, ACP2YP_13170.
6. trans-Tetradec-2-enoyl-CoA <=> (S)-3-Hydroxytetradecanoyl-CoA. (S)-3-Hydroxytetradecanoyl-CoA <=> trans-Tetradec-2-enoyl-CoA + H2O (R04740, EC 4.2.1.17). Catalysed by enoyl-CoA hydratase: ACP2YP_13550.
7. (S)-3-Hydroxytetradecanoyl-CoA <=> 3-Oxotetradecanoyl-CoA. (S)-3-Hydroxytetradecanoyl-CoA + NAD+ <=> 3-Oxotetradecanoyl-CoA + NADH (R04739, EC 1.1.1.35). Catalysed by 3-hydroxyacyl-CoA dehydrogenase: ACP2YP_36160.
8. 3-Oxotetradecanoyl-CoA <=> Lauroyl-CoA + Acetyl-CoA. Lauroyl-CoA + Acetyl-CoA <=> CoA + 3-Oxotetradecanoyl-CoA (R03858, EC 2.3.1.16). Catalysed by acetyl-CoA acyltransferase: ACP2YP_05395.
9. Lauroyl-CoA <=> 2-trans-Dodecenoyl-CoA. Lauroyl-CoA + FAD <=> 2-trans-Dodecenoyl-CoA + FADH2 (R03857, EC 1.3.8.7). Catalysed by acyl-CoA dehydrogenase: ACP2YP_08380, ACP2YP_13170.
10. 2-trans-Dodecenoyl-CoA <=> (S)-3-Hydroxydodecanoyl-CoA. (S)-3-Hydroxydodecanoyl-CoA <=> 2-trans-Dodecenoyl-CoA + H2O (R04170, EC 4.2.1.17). Catalysed by enoyl-CoA hydratase: ACP2YP_13550.
11. (S)-3-Hydroxydodecanoyl-CoA <=> 3-Oxododecanoyl-CoA. (S)-3-Hydroxydodecanoyl-CoA + NAD+ <=> 3-Oxododecanoyl-CoA + NADH + H+ (R04741, EC 1.1.1.35). Catalysed by 3-hydroxyacyl-CoA dehydrogenase: ACP2YP_36160.
12. 3-Oxododecanoyl-CoA <=> Decanoyl-CoA + Acetyl-CoA. Decanoyl-CoA + Acetyl-CoA <=> CoA + 3-Oxododecanoyl-CoA (R04742, EC 2.3.1.16). Catalysed by acetyl-CoA acyltransferase: ACP2YP_05395.
13. Decanoyl-CoA <=> trans-Dec-2-enoyl-CoA. Decanoyl-CoA + FAD <=> trans-Dec-2-enoyl-CoA + FADH2 (R04754, EC 1.3.8.7). Catalysed by acyl-CoA dehydrogenase: ACP2YP_08380, ACP2YP_13170.
14. trans-Dec-2-enoyl-CoA <=> (S)-Hydroxydecanoyl-CoA. (S)-Hydroxydecanoyl-CoA <=> trans-Dec-2-enoyl-CoA + H2O (R04744, EC 4.2.1.17). Catalysed by enoyl-CoA hydratase: ACP2YP_13550.
15. (S)-Hydroxydecanoyl-CoA <=> 3-Oxodecanoyl-CoA. (S)-Hydroxydecanoyl-CoA + NAD+ <=> 3-Oxodecanoyl-CoA + NADH + H+ (R04743, EC 1.1.1.35). Catalysed by 3-hydroxyacyl-CoA dehydrogenase: ACP2YP_36160.
16. 3-Oxodecanoyl-CoA <=> Octanoyl-CoA + Acetyl-CoA. Octanoyl-CoA + Acetyl-CoA <=> CoA + 3-Oxodecanoyl-CoA (R03778, EC 2.3.1.16). Catalysed by acetyl-CoA acyltransferase: ACP2YP_05395.
17. Octanoyl-CoA <=> trans-Oct-2-enoyl-CoA. Octanoyl-CoA + FAD <=> trans-Oct-2-enoyl-CoA + FADH2 (R03777, EC 1.3.8.7). Catalysed by acyl-CoA dehydrogenase: ACP2YP_08380, ACP2YP_13170.
18. trans-Oct-2-enoyl-CoA <=> (S)-3-Hydroxyoctanoyl-CoA. (S)-3-Hydroxyoctanoyl-CoA <=> trans-Oct-2-enoyl-CoA + H2O (R04746, EC 4.2.1.17). Catalysed by enoyl-CoA hydratase: ACP2YP_13550.
19. (S)-3-Hydroxyoctanoyl-CoA <=> 3-Oxooctanoyl-CoA. (S)-3-Hydroxyoctanoyl-CoA + NAD+ <=> 3-Oxooctanoyl-CoA + NADH + H+ (R04745, EC 1.1.1.35). Catalysed by 3-hydroxyacyl-CoA dehydrogenase: ACP2YP_36160.
20. 3-Oxooctanoyl-CoA <=> Hexanoyl-CoA + Acetyl-CoA. Hexanoyl-CoA + Acetyl-CoA <=> CoA + 3-Oxooctanoyl-CoA (R04747, EC 2.3.1.16). Catalysed by acetyl-CoA acyltransferase: ACP2YP_05395.
21. Hexanoyl-CoA <=> trans-Hex-2-enoyl-CoA. Hexanoyl-CoA + FAD <=> trans-Hex-2-enoyl-CoA + FADH2 (R04751, EC 1.3.8.7). Catalysed by acyl-CoA dehydrogenase: ACP2YP_08380, ACP2YP_13170.
22. trans-Hex-2-enoyl-CoA <=> (S)-Hydroxyhexanoyl-CoA. (S)-Hydroxyhexanoyl-CoA <=> trans-Hex-2-enoyl-CoA + H2O (R04749, EC 4.2.1.17). Catalysed by enoyl-CoA hydratase: ACP2YP_13550.
23. (S)-Hydroxyhexanoyl-CoA <=> 3-Oxohexanoyl-CoA. (S)-Hydroxyhexanoyl-CoA + NAD+ <=> 3-Oxohexanoyl-CoA + NADH + H+ (R04748, EC 1.1.1.35). Catalysed by 3-hydroxyacyl-CoA dehydrogenase: ACP2YP_36160.
24. 3-Oxohexanoyl-CoA <=> Butanoyl-CoA + Acetyl-CoA. Acetyl-CoA + Butanoyl-CoA <=> CoA + 3-Oxohexanoyl-CoA (R01177, EC 2.3.1.16). Catalysed by acetyl-CoA acyltransferase: ACP2YP_05395.
25. Butanoyl-CoA <=> Crotonoyl-CoA. Butanoyl-CoA + FAD <=> FADH2 + Crotonoyl-CoA (R01175, EC 1.3.8.7). Catalysed by acyl-CoA dehydrogenase: ACP2YP_08380, ACP2YP_13170.
26. Crotonoyl-CoA <=> (S)-3-Hydroxybutanoyl-CoA. (S)-3-Hydroxybutanoyl-CoA <=> Crotonoyl-CoA + H2O (R03026, EC 4.2.1.17). Catalysed by enoyl-CoA hydratase: ACP2YP_13550.
27. (S)-3-Hydroxybutanoyl-CoA <=> Acetoacetyl-CoA. (S)-3-Hydroxybutanoyl-CoA + NAD+ <=> Acetoacetyl-CoA + NADH + H+ (R01975, EC 1.1.1.35). Catalysed by 3-hydroxyacyl-CoA dehydrogenase: ACP2YP_36160.
28. Acetoacetyl-CoA <=> Acetyl-CoA. 2 Acetyl-CoA <=> CoA + Acetoacetyl-CoA (R00238, EC 2.3.1.16). Catalysed by acetyl-CoA acyltransferase: ACP2YP_05395.

[Valine/isoleucine biosynthesis, pyruvate => valine / 2-oxobutanoate => isoleucine (module M00019, complete in this genome)]
1. Pyruvate <=> (S)-2-Acetolactate. (S)-2-Acetolactate + CO2 <=> 2 Pyruvate (R00226, EC 2.2.1.6). Catalysed by acetolactate synthase I/III small subunit: ilvN (ACP2YP_29950).
2. (S)-2-Acetolactate <=> 3-Hydroxy-3-methyl-2-oxobutanoic acid (R05071, EC 1.1.1.86). Catalysed by ketol-acid reductoisomerase: ilvC (ACP2YP_29930).
3. 3-Hydroxy-3-methyl-2-oxobutanoic acid => (R)-2,3-Dihydroxy-3-methylbutanoate. (R)-2,3-Dihydroxy-3-methylbutanoate + NADP+ <=> 3-Hydroxy-3-methyl-2-oxobutanoic acid + NADPH + H+ (R04440, EC 1.1.1.86). Catalysed by ketol-acid reductoisomerase: ilvC.
- Alternative to steps 2-3: (S)-2-Acetolactate => (R)-2,3-Dihydroxy-3-methylbutanoate. (R)-2,3-Dihydroxy-3-methylbutanoate + NADP+ <=> (S)-2-Acetolactate + NADPH + H+ (R04439, EC 1.1.1.86). Catalysed by ketol-acid reductoisomerase: ilvC.
4. (R)-2,3-Dihydroxy-3-methylbutanoate <=> 3-Methyl-2-oxobutanoic acid. (R)-2,3-Dihydroxy-3-methylbutanoate <=> 3-Methyl-2-oxobutanoic acid + H2O (R04441, EC 4.2.1.9). Catalysed by dihydroxy-acid dehydratase: ilvD (ACP2YP_20205), ilvD (ACP2YP_21250), ilvD (ACP2YP_28050).
5. 3-Methyl-2-oxobutanoic acid <=> L-Valine. Reaction R01214.
6. New starting compound: 2-Oxobutanoate <=> (S)-2-Aceto-2-hydroxybutanoate. Pyruvate + 2-Oxobutanoate <=> (S)-2-Aceto-2-hydroxybutanoate + CO2 (R08648, EC 2.2.1.6). Catalysed by acetolactate synthase I/III small subunit: ilvN.
7. (S)-2-Aceto-2-hydroxybutanoate <=> (R)-3-Hydroxy-3-methyl-2-oxopentanoate (R05069, EC 1.1.1.86). Catalysed by ketol-acid reductoisomerase: ilvC.
8. (R)-3-Hydroxy-3-methyl-2-oxopentanoate => (R)-2,3-Dihydroxy-3-methylpentanoate. (R)-2,3-Dihydroxy-3-methylpentanoate + NADP+ <=> (R)-3-Hydroxy-3-methyl-2-oxopentanoate + NADPH + H+ (R05068, EC 1.1.1.86). Catalysed by ketol-acid reductoisomerase: ilvC.
9. (R)-2,3-Dihydroxy-3-methylpentanoate <=> (S)-3-Methyl-2-oxopentanoic acid. (R)-2,3-Dihydroxy-3-methylpentanoate <=> (S)-3-Methyl-2-oxopentanoic acid + H2O (R05070, EC 4.2.1.9). Catalysed by dihydroxy-acid dehydratase: ilvD.
10. (S)-3-Methyl-2-oxopentanoic acid <=> L-Isoleucine. Reaction R02199.

[Cobalamin biosynthesis, cobyrinate a,c-diamide => cobalamin (module M00122, complete in this genome)]
1. Cob(II)yrinate a,c diamide <=> Adenosyl cobyrinate a,c diamide. 2 ATP + 2 Cob(II)yrinate a,c diamide + [Reduced NADPH---hemoprotein reductase] <=> 2 Triphosphate + 2 Adenosyl cobyrinate a,c diamide + [Oxidized NADPH---hemoprotein reductase] (R12184, EC 2.5.1.17). Catalysed by cob(I)alamin adenosyltransferase: cobO (ACP2YP_14965).
2. Adenosyl cobyrinate a,c diamide <=> Adenosyl cobyrinate hexaamide. Reaction R05225.
3. Adenosyl cobyrinate hexaamide <=> Adenosyl cobinamide. ATP + Adenosyl cobyrinate hexaamide + (R)-1-Aminopropan-2-ol <=> ADP + Orthophosphate + Adenosyl cobinamide (R07302, EC 6.3.1.10). Catalysed by cobalamin biosynthesis protein CobC: cobD (ACP2YP_14955); adenosylcobinamide-phosphate synthase: cbiB (ACP2YP_14950).
4. Adenosyl cobinamide <=> Adenosyl cobinamide phosphate. Adenosyl cobinamide + ATP <=> Adenosyl cobinamide phosphate + ADP (R05221, EC 2.7.1.156). Catalysed by adenosylcobinamide kinase / adenosylcobinamide-phosphate guanylyltransferase: cobU (ACP2YP_14945). Alternatively: Adenosyl cobinamide + GTP <=> Adenosyl cobinamide phosphate + GDP (R06558, EC 2.7.1.156). Catalysed by adenosylcobinamide kinase / adenosylcobinamide-phosphate guanylyltransferase: cobU.
- Alternative to steps 3-4: Adenosyl cobyrinate hexaamide <=> Adenosyl cobinamide phosphate. Adenosyl cobyrinate hexaamide + D-1-Aminopropan-2-ol O-phosphate + ATP <=> Adenosyl cobinamide phosphate + ADP + Orthophosphate (R06529, EC 6.3.1.10). Catalysed by cobalamin biosynthesis protein CobC: cobD; adenosylcobinamide-phosphate synthase: cbiB.
5. Adenosyl cobinamide phosphate <=> Adenosine-GDP-cobinamide. Adenosyl cobinamide phosphate + GTP <=> Adenosine-GDP-cobinamide + Diphosphate (R05222, EC 2.7.7.62). Catalysed by adenosylcobinamide kinase / adenosylcobinamide-phosphate guanylyltransferase: cobU.
6. New starting compound: Dimethylbenzimidazole <=> N1-(5-Phospho-alpha-D-ribosyl)-5,6-dimethylbenzimidazole. Nicotinate D-ribonucleotide + Dimethylbenzimidazole <=> Nicotinate + N1-(5-Phospho-alpha-D-ribosyl)-5,6-dimethylbenzimidazole + H+ (R04148, EC 2.4.2.21). Catalysed by nicotinate-nucleotide--dimethylbenzimidazole phosphoribosyltransferase: cobT (ACP2YP_15040).
7. N1-(5-Phospho-alpha-D-ribosyl)-5,6-dimethylbenzimidazole <=> alpha-Ribazole. N1-(5-Phospho-alpha-D-ribosyl)-5,6-dimethylbenzimidazole + H2O <=> alpha-Ribazole + Orthophosphate (R04594, EC 3.1.3.73). Catalysed by alpha-ribazole phosphatase: ACP2YP_24480.
8. Adenosine-GDP-cobinamide + alpha-Ribazole <=> Cobamide coenzyme. Cobamide coenzyme + GMP <=> Adenosine-GDP-cobinamide + alpha-Ribazole (R05223, EC 2.7.8.26). Catalysed by adenosylcobinamide-GDP ribazoletransferase: cobS (ACP2YP_14940).

[Histidine biosynthesis, PRPP => histidine (module M00026, complete in this genome)]
1. 5-Phospho-alpha-D-ribose 1-diphosphate <=> 1-(5-Phospho-D-ribosyl)-ATP. 1-(5-Phospho-D-ribosyl)-ATP + Diphosphate <=> ATP + 5-Phospho-alpha-D-ribose 1-diphosphate (R01071, EC 2.4.2.17). Catalysed by ATP phosphoribosyltransferase: hisG (ACP2YP_06220).
2. 1-(5-Phospho-D-ribosyl)-ATP <=> Phosphoribosyl-AMP. 1-(5-Phospho-D-ribosyl)-ATP + H2O <=> Phosphoribosyl-AMP + Diphosphate (R04035, EC 3.6.1.31). Catalysed by phosphoribosyl-ATP pyrophosphohydrolase: ACP2YP_01275.
3. Phosphoribosyl-AMP <=> 5-(5-Phospho-D-ribosylaminoformimino)-1-(5-phosphoribosyl)-imidazole-4-carboxamide. Phosphoribosyl-AMP + H2O <=> 5-(5-Phospho-D-ribosylaminoformimino)-1-(5-phosphoribosyl)-imidazole-4-carboxamide (R04037, EC 3.5.4.19). Catalysed by phosphoribosyl-AMP cyclohydrolase: hisI (ACP2YP_25355).
4. 5-(5-Phospho-D-ribosylaminoformimino)-1-(5-phosphoribosyl)-imidazole-4-carboxamide <=> N-(5'-Phospho-D-1'-ribulosylformimino)-5-amino-1-(5''-phospho-D-ribosyl)-4-imidazolecarboxamide. Reaction R04640.
5. N-(5'-Phospho-D-1'-ribulosylformimino)-5-amino-1-(5''-phospho-D-ribosyl)-4-imidazolecarboxamide <=> D-erythro-1-(Imidazol-4-yl)glycerol 3-phosphate. N-(5'-Phospho-D-1'-ribulosylformimino)-5-amino-1-(5''-phospho-D-ribosyl)-4-imidazolecarboxamide + L-Glutamine <=> D-erythro-1-(Imidazol-4-yl)glycerol 3-phosphate + 1-(5'-Phosphoribosyl)-5-amino-4-imidazolecarboxamide + L-Glutamate (R04558, EC 4.3.2.10). Catalysed by imidazole glycerol-phosphate synthase subunit HisF: hisF (ACP2YP_01280); imidazole glycerol-phosphate synthase subunit HisH: hisH (ACP2YP_01290).
6. D-erythro-1-(Imidazol-4-yl)glycerol 3-phosphate <=> 3-(Imidazol-4-yl)-2-oxopropyl phosphate. Reaction R03457.
7. 3-(Imidazol-4-yl)-2-oxopropyl phosphate <=> L-Histidinol phosphate. L-Histidinol phosphate + 2-Oxoglutarate <=> 3-(Imidazol-4-yl)-2-oxopropyl phosphate + L-Glutamate (R03243, EC 2.6.1.9). Catalysed by histidinol-phosphate aminotransferase: hisC (ACP2YP_05235), hisC (ACP2YP_24230), hisC (ACP2YP_33395).
8. L-Histidinol phosphate <=> L-Histidinol. L-Histidinol phosphate + H2O <=> L-Histidinol + Orthophosphate (R03013, EC 3.1.3.15). Catalysed by histidinol-phosphatase: hisN (ACP2YP_05710).
9. L-Histidinol <=> L-Histidinal. L-Histidinol + NAD+ <=> L-Histidinal + NADH + H+ (R03012, EC 1.1.1.23). Catalysed by histidinol dehydrogenase: hisD (ACP2YP_36960).
10. L-Histidinal <=> L-Histidine. L-Histidinal + H2O + NAD+ <=> L-Histidine + NADH + H+ (R01163, EC 1.1.1.23). Catalysed by histidinol dehydrogenase: hisD.

[De novo purine biosynthesis, PRPP + glutamine => IMP (module M00048, complete in this genome)]
1. 5-Phospho-alpha-D-ribose 1-diphosphate + L-Glutamine <=> 5-Phosphoribosylamine. 5-Phosphoribosylamine + Diphosphate + L-Glutamate <=> L-Glutamine + 5-Phospho-alpha-D-ribose 1-diphosphate + H2O (R01072, EC 2.4.2.14). Catalysed by amidophosphoribosyltransferase: purF (ACP2YP_17820).
2. 5-Phosphoribosylamine <=> 5'-Phosphoribosylglycinamide. ATP + 5-Phosphoribosylamine + Glycine <=> ADP + Orthophosphate + 5'-Phosphoribosylglycinamide (R04144, EC 6.3.4.13). Catalysed by phosphoribosylamine---glycine ligase: purD (ACP2YP_06355).
3. 5'-Phosphoribosylglycinamide <=> 5'-Phosphoribosyl-N-formylglycinamide. 10-Formyltetrahydrofolate + 5'-Phosphoribosylglycinamide <=> Tetrahydrofolate + 5'-Phosphoribosyl-N-formylglycinamide (R04325, EC 2.1.2.2). Catalysed by phosphoribosylglycinamide formyltransferase 1: purN (ACP2YP_18110).
4. 5'-Phosphoribosyl-N-formylglycinamide <=> 2-(Formamido)-N1-(5'-phosphoribosyl)acetamidine. ATP + 5'-Phosphoribosyl-N-formylglycinamide + L-Glutamine + H2O <=> ADP + Orthophosphate + 2-(Formamido)-N1-(5'-phosphoribosyl)acetamidine + L-Glutamate (R04463, EC 6.3.5.3). Catalysed by phosphoribosylformylglycinamidine synthase subunit PurS: purS (ACP2YP_26405); phosphoribosylformylglycinamidine synthase subunit PurQ / glutaminase: purQ (ACP2YP_26390); phosphoribosylformylglycinamidine synthase subunit PurL: purL (ACP2YP_26380).
5. 2-(Formamido)-N1-(5'-phosphoribosyl)acetamidine <=> Aminoimidazole ribotide. ATP + 2-(Formamido)-N1-(5'-phosphoribosyl)acetamidine <=> ADP + Orthophosphate + Aminoimidazole ribotide (R04208, EC 6.3.3.1). Catalysed by phosphoribosylformylglycinamidine cyclo-ligase: purM (ACP2YP_18105).
6. Aminoimidazole ribotide <=> 5-Carboxyamino-1-(5-phospho-D-ribosyl)imidazole. Reaction R07404.
7. 5-Carboxyamino-1-(5-phospho-D-ribosyl)imidazole <=> 1-(5-Phospho-D-ribosyl)-5-amino-4-imidazolecarboxylate. Reaction R07405.
8. 1-(5-Phospho-D-ribosyl)-5-amino-4-imidazolecarboxylate <=> 1-(5'-Phosphoribosyl)-5-amino-4-(N-succinocarboxamide)-imidazole. Reaction R04591.
9. 1-(5'-Phosphoribosyl)-5-amino-4-(N-succinocarboxamide)-imidazole <=> 1-(5'-Phosphoribosyl)-5-amino-4-imidazolecarboxamide. 1-(5'-Phosphoribosyl)-5-amino-4-(N-succinocarboxamide)-imidazole <=> Fumarate + 1-(5'-Phosphoribosyl)-5-amino-4-imidazolecarboxamide (R04559, EC 4.3.2.2). Catalysed by adenylosuccinate lyase: purB (ACP2YP_26420).
10. 1-(5'-Phosphoribosyl)-5-amino-4-imidazolecarboxamide <=> 1-(5'-Phosphoribosyl)-5-formamido-4-imidazolecarboxamide. 10-Formyltetrahydrofolate + 1-(5'-Phosphoribosyl)-5-amino-4-imidazolecarboxamide <=> Tetrahydrofolate + 1-(5'-Phosphoribosyl)-5-formamido-4-imidazolecarboxamide (R04560, EC 2.1.2.3). Catalysed by phosphoribosylaminoimidazolecarboxamide formyltransferase / IMP cyclohydrolase: purH (ACP2YP_01630).
11. 1-(5'-Phosphoribosyl)-5-formamido-4-imidazolecarboxamide <=> IMP. IMP + H2O <=> 1-(5'-Phosphoribosyl)-5-formamido-4-imidazolecarboxamide (R01127, EC 3.5.4.10). Catalysed by phosphoribosylaminoimidazolecarboxamide formyltransferase / IMP cyclohydrolase: purH.

[Lysine biosynthesis, succinyl-DAP pathway, aspartate => lysine (module M00016, complete in this genome)]
1. L-Aspartate <=> 4-Phospho-L-aspartate. Reaction R00480.
2. 4-Phospho-L-aspartate <=> L-Aspartate 4-semialdehyde. L-Aspartate 4-semialdehyde + Orthophosphate + NADP+ <=> 4-Phospho-L-aspartate + NADPH + H+ (R02291, EC 1.2.1.11). Catalysed by aspartate-semialdehyde dehydrogenase: ACP2YP_20930.
3. L-Aspartate 4-semialdehyde <=> (2S,4S)-4-Hydroxy-2,3,4,5-tetrahydrodipicolinate. Reaction R10147.
4. (2S,4S)-4-Hydroxy-2,3,4,5-tetrahydrodipicolinate <=> 2,3,4,5-Tetrahydrodipicolinate. 2,3,4,5-Tetrahydrodipicolinate + NAD+ + H2O <=> (2S,4S)-4-Hydroxy-2,3,4,5-tetrahydrodipicolinate + NADH + H+ (R04198, EC 1.17.1.8). Catalysed by 4-hydroxy-tetrahydrodipicolinate reductase: dapB (ACP2YP_01135). Alternatively: 2,3,4,5-Tetrahydrodipicolinate + NADP+ + H2O <=> (2S,4S)-4-Hydroxy-2,3,4,5-tetrahydrodipicolinate + NADPH + H+ (R04199, EC 1.17.1.8). Catalysed by 4-hydroxy-tetrahydrodipicolinate reductase: dapB.
5. 2,3,4,5-Tetrahydrodipicolinate <=> N-Succinyl-2-L-amino-6-oxoheptanedioate. Succinyl-CoA + 2,3,4,5-Tetrahydrodipicolinate + H2O <=> CoA + N-Succinyl-2-L-amino-6-oxoheptanedioate (R04365, EC 2.3.1.117). Catalysed by 2,3,4,5-tetrahydropyridine-2,6-dicarboxylate N-succinyltransferase: dapD (ACP2YP_37440).
6. N-Succinyl-2-L-amino-6-oxoheptanedioate <=> N-Succinyl-LL-2,6-diaminoheptanedioate. N-Succinyl-LL-2,6-diaminoheptanedioate + 2-Oxoglutarate <=> N-Succinyl-2-L-amino-6-oxoheptanedioate + L-Glutamate (R04475, EC 2.6.1.17). Catalysed by acetylornithine/N-succinyldiaminopimelate aminotransferase: ACP2YP_20370.
7. N-Succinyl-LL-2,6-diaminoheptanedioate <=> LL-2,6-Diaminoheptanedioate. N-Succinyl-LL-2,6-diaminoheptanedioate + H2O <=> Succinate + LL-2,6-Diaminoheptanedioate (R02734, EC 3.5.1.18). Catalysed by succinyl-diaminopimelate desuccinylase: dapE (ACP2YP_37450).
8. LL-2,6-Diaminoheptanedioate <=> meso-2,6-Diaminoheptanedioate (R02735, EC 5.1.1.7). Catalysed by diaminopimelate epimerase: dapF (ACP2YP_02160).
9. meso-2,6-Diaminoheptanedioate <=> L-Lysine. meso-2,6-Diaminoheptanedioate <=> L-Lysine + CO2 (R00451, EC 4.1.1.20). Catalysed by diaminopimelate decarboxylase: lysA (ACP2YP_05165).

[Gluconeogenesis, oxaloacetate => fructose-6P (module M00003, complete in this genome)]
1. Oxaloacetate <=> Phosphoenolpyruvate. ATP + Oxaloacetate <=> ADP + Phosphoenolpyruvate + CO2 (R00341, EC 4.1.1.49). Catalysed by phosphoenolpyruvate carboxykinase (ATP): ACP2YP_03880.
2. Phosphoenolpyruvate <=> 2-Phospho-D-glycerate. 2-Phospho-D-glycerate <=> Phosphoenolpyruvate + H2O (R00658, EC 4.2.1.11). Catalysed by enolase 1/2/3: eno (ACP2YP_21390).
3. 2-Phospho-D-glycerate <=> 3-Phospho-D-glycerate (R01518, EC 5.4.2.11). Catalysed by 2,3-bisphosphoglycerate-dependent phosphoglycerate mutase: ACP2YP_01130.
4. 3-Phospho-D-glycerate <=> 3-Phospho-D-glyceroyl phosphate. Reaction R01512.
5. 3-Phospho-D-glyceroyl phosphate <=> D-Glyceraldehyde 3-phosphate. D-Glyceraldehyde 3-phosphate + Orthophosphate + NAD+ <=> 3-Phospho-D-glyceroyl phosphate + NADH + H+ (R01061, EC 1.2.1.12). Catalysed by glyceraldehyde 3-phosphate dehydrogenase (phosphorylating): gap (ACP2YP_35555).
6. D-Glyceraldehyde 3-phosphate <=> Glycerone phosphate (R01015, EC 5.3.1.1). Catalysed by triosephosphate isomerase (TIM): tpiA (ACP2YP_21455).
7. Glycerone phosphate + D-Glyceraldehyde 3-phosphate <=> D-Fructose 1,6-bisphosphate. D-Fructose 1,6-bisphosphate <=> Glycerone phosphate + D-Glyceraldehyde 3-phosphate (R01068, EC 4.1.2.13). Catalysed by fructose-bisphosphate aldolase, class II: fba (ACP2YP_10520), fba (ACP2YP_35565).
8. D-Fructose 1,6-bisphosphate <=> D-Fructose 6-phosphate. D-Fructose 1,6-bisphosphate + H2O <=> D-Fructose 6-phosphate + Orthophosphate (R00762, EC 3.1.3.11). Catalysed by fructose-1,6-bisphosphatase II / sedoheptulose-1,7-bisphosphatase: glpX (ACP2YP_19185).

[PreQ1 biosynthesis, GTP => 7-Aminomethyl-7-deazaguanine (module M00988, complete in this genome)]
1. GTP <=> Formamidopyrimidine nucleoside triphosphate. GTP + H2O <=> Formamidopyrimidine nucleoside triphosphate (R00428, EC 3.5.4.16). Catalysed by GTP cyclohydrolase IA: folE (ACP2YP_25360), folE (ACP2YP_33375).
2. Formamidopyrimidine nucleoside triphosphate <=> 2,5-Diaminopyrimidine nucleoside triphosphate. Formamidopyrimidine nucleoside triphosphate + H2O <=> 2,5-Diaminopyrimidine nucleoside triphosphate + Formate (R05046, EC 3.5.4.16). Catalysed by GTP cyclohydrolase IA: folE.
3. 2,5-Diaminopyrimidine nucleoside triphosphate <=> 2,5-Diamino-6-(5'-triphosphoryl-3',4'-trihydroxy-2'-oxopentyl)-amino-4-oxopyrimidine (R05048, EC 3.5.4.16). Catalysed by GTP cyclohydrolase IA: folE.
4. 2,5-Diamino-6-(5'-triphosphoryl-3',4'-trihydroxy-2'-oxopentyl)-amino-4-oxopyrimidine <=> 7,8-Dihydroneopterin 3'-triphosphate. 7,8-Dihydroneopterin 3'-triphosphate + H2O <=> 2,5-Diamino-6-(5'-triphosphoryl-3',4'-trihydroxy-2'-oxopentyl)-amino-4-oxopyrimidine (R04639, EC 3.5.4.16). Catalysed by GTP cyclohydrolase IA: folE.
5. 7,8-Dihydroneopterin 3'-triphosphate <=> 6-Carboxy-5,6,7,8-tetrahydropterin. Reaction R09959.
6. 6-Carboxy-5,6,7,8-tetrahydropterin <=> 7-Carboxy-7-carbaguanine. 6-Carboxy-5,6,7,8-tetrahydropterin <=> 7-Carboxy-7-carbaguanine + Ammonia (R10002, EC 4.3.99.3). Catalysed by 7-carboxy-7-deazaguanine synthase: queE (ACP2YP_10035), queE (ACP2YP_33365).
7. 7-Carboxy-7-carbaguanine <=> 7-Cyano-7-carbaguanine. 2 ATP + Ammonia + 7-Carboxy-7-carbaguanine <=> 2 AMP + 2 Diphosphate + 7-Cyano-7-carbaguanine (R09978, EC 6.3.4.20). Catalysed by 7-cyano-7-deazaguanine synthase: queC (ACP2YP_19915).
8. 7-Cyano-7-carbaguanine <=> 7-Aminomethyl-7-carbaguanine. 7-Aminomethyl-7-carbaguanine + 2 NADP+ <=> 7-Cyano-7-carbaguanine + 2 NADPH + 2 H+ (R07605, EC 1.7.1.13). Catalysed by 7-cyano-7-deazaguanine reductase: queF (ACP2YP_21400).

[Leucine degradation, leucine => acetoacetate + acetyl-CoA (module M00036, complete in this genome)]
1. L-Leucine <=> 4-Methyl-2-oxopentanoate. Reaction R01090.
